complex N-linked glycan biosynthesis (plants) in Ectocarpus
Subsystem of 16bestgem Ectocarpus sp6 SP, a genome-scale metabolic model of Ectocarpus. It holds 3 reactions and 4 genes.

reaction | equation | compartment | EC | gene rule | PMID
2.4.1.101-RXN | UDP-N-acetyl-α-D-glucosamine + Man5(GlcNAc)2-[protein] (isomer 5A1,2) -> H+ + Man5(GlcNAc)3-[protein] + UDP | cytosol | - | (Ecto_sp6_S_contig65_15360_1) or (Ecto_sp6_S_contig103_892_1) or (Ecto_sp6_S_contig65_15360_1 and Ecto_sp6_S_contig65_15359_1) | -
RXN-19009 | GDP-β-L-fucose + a β-D-GlcNAc-(1→2)-α-D-Man-(1→3)-[β-D-GlcNAc-(1→2)-α-D-Man-(1→6)]-[β-D-Xyl-(1→2)]-β-D-Man-(1→4)-β-D-GlcNAc-(1→4)-β-D-GlcNAc}-N-Asn-[protein] -> a β-D-GlcNAc-(1→2)-α-D-Man-(1→3)-[β-D-GlcNAc-(1→2)-α-D-Man-(1→6)]-[β-D-Xyl-(1→2)]-β-D-Man-(1→4)-β-D-GlcNAc-(1→4)-[α-L-Fuc-(1→3)]-β-D-GlcNAc}-N-Asn-[protein] + H+ + GDP | cytosol | - | Ecto_sp6_S_contig5_13388_1 | -
RXN-19011 | a β-D-Gal-(1→3)-β-D-GlcNAc-(1→2)-α-D-Man-(1→3)-[β-D-Gal-(1→3)-β-D-GlcNAc-(1→2)-α-D-Man-(1→6)]-[β-D-Xyl-(1→2)]-β-D-Man-(1→4)-β-D-GlcNAc-(1→4)-[α-L-Fuc-(1→3)]-β-D-GlcNAc-N-Asn-[protein] + 2 GDP-β-L-fucose -> a β-D-Gal-(1→3)-[α-L-Fuc-(1→4)]-β-D-GlcNAc-(1→2)-α-D-Man-(1→3)-[β-D-Gal-(1→3)-[α-L-Fuc-(1→4)]-β-D-GlcNAc-(1→2)-α-D-Man-(1→6)]-[β-D-Xyl-(1→2)]-β-D-Man-(1→4)-β-D-GlcNAc-(1→4)-[α-L-Fuc-(1→3)]-β-D-GlcNAc-N-Asn-[protein] + 2 GDP + 2 H+ | cytosol | - | Ecto_sp6_S_contig5_13388_1 | -

Genes: Ecto_sp6_S_contig65_15360_1, Ecto_sp6_S_contig103_892_1, Ecto_sp6_S_contig65_15359_1, Ecto_sp6_S_contig5_13388_1